Folate Biosynthesis in Geobacter metallireducens
Subsystem of Geobacter metallireducens GS-15 SEED model (ModelSEED/ProjectNotebooks), a genome-scale metabolic model of Geobacter metallireducens. It holds 21 reactions and 11 genes.

reaction | equation | compartment | EC | gene rule | PMID
chorismate:L-glutamine aminotransferase | L-Glutamine + Chorismate <=> L-Glutamate + ADC | cytosol | 2.6.1.85 | (peg.2662) or (peg.2887) | -
Tetrahydrofolate:L-glutamate gamma-ligase (ADP-forming) | ATP + L-Glutamate + Tetrahydrofolate => ADP + Phosphate + H+ + THF-L-glutamate | cytosol | 6.3.2.17 | peg.2643 | -
7,8-dihydropteroate:L-glutamate ligase (ADP-forming) | ATP + L-Glutamate + Dihydropteroate => ADP + Phosphate + H+ + Dihydrofolate | cytosol | 6.3.2.12 | peg.2643 | -
5,6,7,8-Tetrahydrofolate:NADP+ oxidoreductase | NADP + Tetrahydrofolate <=> NADPH + H+ + Dihydrofolate | cytosol | 1.5.1.3 | peg.3234 | -
Dihydrofolate:NADP+ oxidoreductase | NADP + Dihydrofolate <=> NADPH + H+ + Folate | cytosol | 1.5.1.3 | peg.3234 | -
4-amino-4-deoxychorismate pyruvate-lyase | ADC => Pyruvate + H+ + ABEE | cytosol | 4.1.3.38 | peg.2887 | -
2-Amino-4-hydroxy-6-hydroxymethyl-7,8-dihydropteridine:4- | ABEE + 6-hydroxymethyl dihydropterin <=> H2O + Dihydropteroate | cytosol | 2.5.1.15 | peg.2152 | -
2-Amino-4-hydroxy-6-hydroxymethyl-7,8-dihydropteridine- | ABEE + 2-Amino-4-hydroxy-6-hydroxymethyl-7-8-dihydropteridinediphosphate => PPi + Dihydropteroate | cytosol | 2.5.1.15 | peg.2152 | -
2'-Deoxyinosine-5'-triphosphate pyrophosphohydrolase | H2O + dITP => PPi + dIMP | cytosol | 3.6.1.19 | peg.2840 | -
Uridine triphosphate pyrophosphohydrolase | H2O + UTP => PPi + UMP | cytosol | 3.6.1.8 | peg.2840 | -
GTP 7,8-8,9-dihydrolase | H2O + GTP => Formamidopyrimidine nucleoside triphosphate | cytosol | 3.5.4.16 | peg.3189 | -
Formamidopyrimidine nucleoside triphosphate 7,8-8,9-dihydrolase | H2O + Formamidopyrimidine nucleoside triphosphate <=> Formate + H+ + 2,5-Diaminopyrimidine nucleoside triphosphate | cytosol | 3.5.4.16 | peg.3189 | -
GTP 7,8-8,9-dihydrolase | 2,5-Diaminopyrimidine nucleoside triphosphate <=> 2,5-Diamino-6-(5'-triphosphoryl-3',4'-trihydroxy-2'-oxopentyl)- amino-4-oxopyrimidine | cytosol | 3.5.4.16 | peg.3189 | -
2-Amino-4-hydroxy-6-(erythro-1,2,3-trihydroxypropyl) | 2,5-Diamino-6-(5'-triphosphoryl-3',4'-trihydroxy-2'-oxopentyl)- amino-4-oxopyrimidine => H2O + 7,8-Dihydroneopterin 3'-triphosphate | cytosol | 3.5.4.16 | peg.3189 | -
2'-Deoxyguanosine 5'-triphosphate pyrophosphohydrolase | H2O + dGTP => PPi + dGMP | cytosol | 3.6.1.19 | peg.2840 | -
5,10-Methylenetetrahydrofolate:glycine hydroxymethyltransferase | H2O + Glycine + 5-10-Methylenetetrahydrofolate <=> L-Serine + Tetrahydrofolate | cytosol | 2.1.2.1 | peg.1444 | -
XTP pyrophosphohydrolase | H2O + XTP => PPi + XMP | cytosol | 3.6.1.19 | peg.2840 | -
5,10-methylenetetrahydrofolate:NADP+ oxidoreductase | NADP + 5-10-Methylenetetrahydrofolate <=> NADPH + 5-10-Methenyltetrahydrofolate | cytosol | 1.5.1.5 | (peg.1730) or (peg.277) | -
Guanosine 5'-triphosphate pyrophosphohydrolase | H2O + GTP => PPi + GMP | cytosol | 3.6.1.8 | peg.2840 | -
ATP:2-amino-4-hydroxy-6-hydroxymethyl-7,8-dihydropteridine | ATP + 6-hydroxymethyl dihydropterin <=> AMP + 2-Amino-4-hydroxy-6-hydroxymethyl-7-8-dihydropteridinediphosphate | cytosol | 2.7.6.3 | peg.523 | -
Inosine 5'-triphosphate pyrophosphohydrolase | H2O + ITP => PPi + IMP | cytosol | 3.6.1.8 | peg.2840 | -

Genes: peg.2662, peg.2887, peg.2840, peg.3189, peg.2152, peg.1444, peg.1730, peg.277, peg.2643, peg.3234, peg.523